One subsystem of AGORA2 Escherichia coli str K 12 substr DH10B, a genome-scale metabolic model of Escherichia coli str K 12 substr DH10B, version 2.01: 12 reactions and 10 genes.

reaction | equation | compartment | EC | gene rule | PMID
3-methyl-2-oxobutanoate hydroxymethyltransferase | 3-methyl-2-oxobutanoate + Water + 5,10-Methylenetetrahydrofolate -> 2-Dehydropantoate + 5,6,7,8-Tetrahydrofolate | cytosol | 2.1.2.11 | 316385.7.116.peg | -
2-dehydropantoate 2-reductase | 2-Dehydropantoate + proton + Nicotinamide adenine dinucleotide phosphate - reduced -> Nicotinamide adenine dinucleotide phosphate + (R)-Pantoate | cytosol | 1.1.1.169 | 316385.7.385.peg | -
pantothenate synthase | beta-alanine + ATP + (R)-Pantoate -> AMP + proton + (R)-Pantothenate + Diphosphate | cytosol | 6.3.2.1 | 316385.7.115.peg | -
Pantothenate Kinase | ATP + (R)-Pantothenate -> D-4-Phosphopantothenate + ADP + proton | cytosol | 2.7.1.33 | 316385.7.4194_7.peg | -
Phosphopantothenate-Cysteine Ligase | D-4-Phosphopantothenate + ATP + L-cysteine -> N-((R)-4-Phosphopantothenoyl)-L-cysteine + AMP + proton + Diphosphate | cytosol | 6.3.2.-, 6.3.2.5 | ECDH10B_RS19450 | -
Phosphopantothenoylcysteine Decarboxylase | N-((R)-4-Phosphopantothenoyl)-L-cysteine + proton -> Carbon dioxide + Pantetheine 4-phosphate | cytosol | 4.1.1.36 | 316385.7.3859.peg | -
Phosphopantetheine Adenylyltransferase (Ec 2.7.7.3) | ATP + proton + Pantetheine 4-phosphate -> Dephospho-CoA + Diphosphate | cytosol | - | 316385.7.3854_15.peg | -
Dephospho Coenzyme A Kinase | ATP + Dephospho-CoA -> ADP + Coenzyme A + proton | cytosol | 2.7.1.24 | 316385.7.84_12.peg | -
ATP:Pantothenate 4-Phosphotransferase | ATP + pantetheine <-> ADP + proton + Pantetheine 4-phosphate | cytosol | 2.7.1.33 | 316385.7.4194_7.peg | -
(R)-4-Phosphopantothenate:L-Cysteine Ligase Ec:6.3.2.5 | D-4-Phosphopantothenate + CTP + L-cysteine -> N-((R)-4-Phosphopantothenoyl)-L-cysteine + CMP + proton + Diphosphate | cytosol | 6.3.2.5 | 316385.7.3859.peg | -
acyl-carrier protein synthase | apoprotein + Coenzyme A -> acyl carrier protein + proton + adenosine 3,5-bismonophosphate(4-) | cytosol | 2.7.8.7 | ECDH10B_RS13890 | -
[acyl-carrier-protein] phosphodiesterase | acyl carrier protein + Water -> apoprotein + proton + Pantetheine 4-phosphate | cytosol | 3.1.4.14 | ECDH10B_RS01850 | -

Genes: ECDH10B_RS13890, ECDH10B_RS01850, 316385.7.84_12.peg, 316385.7.385.peg, 316385.7.116.peg, 316385.7.115.peg, 316385.7.4194_7.peg, 316385.7.3859.peg, ECDH10B_RS19450, 316385.7.3854_15.peg

Subsystem: CoA synthesis